Cofactor and Prosthetic Group Biosynthesis in an organism or community that the file does not name
Subsystem of SRR9220527.asm1 (Gibbons-Lab/2021_microbiome_course_data), a genome-scale metabolic model of an organism or community that the file does not name. It holds 96 reactions and 69 genes.
The model file names no subsystems; reactions are grouped by the subsystem or pathway that their identifiers have in BiGG, VMH, KEGG or MetaCyc, so a group may be only a fragment of its pathway.

1. 4-amino-4-deoxychorismate synthase, EC 2.6.1.85
   Chorismate + L-Glutamine => 4-amino-4-deoxychorismate + L-Glutamate  (cytosol)
   Genes: k141_15_184

2. 4-aminobenzoate synthase, EC 4.1.3.38
   4-amino-4-deoxychorismate => 4-Aminobenzoate + H+ + Pyruvate  (cytosol)
   Genes: k141_33_110

3. 1-deoxy-D-xylulose 5-phosphate synthase, EC 2.2.1.7
   Glyceraldehyde 3-phosphate + H+ + Pyruvate => CO2 + 1-deoxy-D-xylulose 5-phosphate  (cytosol)
   Genes: k141_15_210

4. 1-deoxy-D-xylulose reductoisomerase, EC 1.1.1.267
   1-deoxy-D-xylulose 5-phosphate + H+ + NADPH => 2-C-methyl-D-erythritol 4-phosphate + NADP+  (cytosol)

5. 2-C-methyl-D-erythritol 4-phosphate cytidylyltransferase, EC 2.7.7.60
   2-C-methyl-D-erythritol 4-phosphate + CTP + H+ => 4-(cytidine 5'-diphospho)-2-C-methyl-D-erythritol + Diphosphate  (cytosol)
   Genes: k141_33_101

6. 4-(cytidine 5'-diphospho)-2-C-methyl-D-erythritol kinase, EC 2.7.1.148
   4-(cytidine 5'-diphospho)-2-C-methyl-D-erythritol + ATP => 2-phospho-4-(cytidine 5'-diphospho)-2-C-methyl-D-erythritol + ADP + H+  (cytosol)
   Genes: k141_17_44

7. 2-C-methyl-D-erythritol 2,4-cyclodiphosphate synthase, EC 4.6.1.12
   2-phospho-4-(cytidine 5'-diphospho)-2-C-methyl-D-erythritol => 2-C-methyl-D-erythritol 2,4-cyclodiphosphate + CMP  (cytosol)

8. Thiazole phosphate synthesis
   ATP + L-Cysteine + 1-deoxy-D-xylulose 5-phosphate + L-Tyrosine => 4-Hydroxy-benzyl alcohol + 4-Methyl-5-(2-phosphoethyl)-thiazole + L-Alanine + AMP + CO2 + H2O + H+ + Diphosphate  (cytosol)
   Genes: k141_20_208 or k141_31_11 or k141_42_5

9. Thiamine-phosphate diphosphorylase, EC 2.5.1.3
   2-Methyl-4-amino-5-hydroxymethylpyrimidine diphosphate + 4-Methyl-5-(2-phosphoethyl)-thiazole + H+ => Diphosphate + Thiamin monophosphate  (cytosol)
   Genes: k141_30_6 or k141_30_8

10. Alanine transaminase
   L-Alanine + Pyridoxal 5'-phosphate => Pyridoxamine 5'-phosphate + Pyruvate  (cytosol)
   Genes: k141_20_189

11. Hypothetical enyme, EC 3.1.3.74
   H2O + Pyridoxamine 5'-phosphate => Phosphate + Pyridoxamine  (cytosol)

12. Pyridoxamine kinase, EC 2.7.1.35
   ATP + Pyridoxamine => ADP + H+ + Pyridoxamine 5'-phosphate  (cytosol)
   Genes: k141_30_33

13. Pyridoxamine 5'-phosphate oxidase, EC 1.4.3.5
   H2O + O2 + Pyridoxamine 5'-phosphate => Hydrogen peroxide + Ammonium + Pyridoxal 5'-phosphate  (cytosol)

14. D-alanine transaminase
   D-Alanine + Pyridoxal 5'-phosphate => Pyridoxamine 5'-phosphate + Pyruvate  (cytosol)
   Genes: k141_20_189

15. Pyridoxal 5-phosphate phosphatase, EC 3.1.3.74
   H2O + Pyridoxal 5'-phosphate => Phosphate + Pyridoxal  (cytosol)
   Genes: k141_15_233 or k141_20_310 or k141_22_64

16. Pyridoxal kinase, EC 2.7.1.35
   ATP + Pyridoxal => ADP + H+ + Pyridoxal 5'-phosphate  (cytosol)
   Genes: k141_30_33

17. Pyridoxal 5-phosphate synthase, EC 4.3.3.6
   Glyceraldehyde 3-phosphate + L-Glutamine + D-Ribulose 5-phosphate <=> L-Glutamate + 3 H2O + H+ + Phosphate + Pyridoxal 5'-phosphate  (cytosol)

18. Dihydrofolate synthase, EC 6.3.2.12, 6.3.2.17
   ATP + Dihydropteroate + L-Glutamate => ADP + 7,8-Dihydrofolate + H+ + Phosphate  (cytosol)
   Genes: k141_31_15

19. Dihydrofolate reductase, EC 1.5.1.3
   7,8-Dihydrofolate + H+ + NADPH <=> NADP+ + 5,6,7,8-Tetrahydrofolate  (cytosol)
   Genes: k141_27_92 or k141_30_105 or k141_30_106 or k141_33_156

20. Glutamyl-tRNA synthetase, EC 6.1.1.17, 6.1.1.24
   ATP + L-Glutamate + TRNA (Glu) => AMP + L-Glutamyl-tRNA(Glu) + Diphosphate  (cytosol)
   Genes: k141_17_65

21. Glutamyl-tRNA reductase, EC 1.2.1.70
   L-Glutamyl-tRNA(Glu) + H+ + NADPH => L-Glutamate 1-semialdehyde + NADP+ + TRNA (Glu)  (cytosol)

22. GSEALD
   L-Glutamate 1-semialdehyde + H2O + NADP+ => L-Glutamate + 2 H+ + NADPH  (cytosol)

23. Biotin synthase (ala-L producing)
   L-Cysteine + Dethiobiotin <=> L-Alanine + Biotin + 2 H+  (cytosol)
   Genes: k141_48_1

24. Biotin synthase, EC 2.8.1.6
   Dethiobiotin + 2 Sulfur <=> Biotin + Hydrogen sulfide  (cytosol)
   Genes: k141_48_1

25. Aspartate 1-decarboxylase, EC 4.1.1.11, 4.1.1.15
   L-Aspartate + H+ => Beta-Alanine + CO2  (cytosol)
   Genes: k141_50_48

26. Pantothenate synthase, EC 6.3.2.1
   Beta-Alanine + ATP + (R)-Pantoate => AMP + H+ + (R)-Pantothenate + Diphosphate  (cytosol)
   Genes: k141_30_82

27. Pantothenate kinase, EC 2.7.1.33
   ATP + (R)-Pantothenate => D-4'-Phosphopantothenate + ADP + H+  (cytosol)
   Genes: k141_22_145

28. Phosphopantothenate-cysteine ligase, EC 6.3.2.5
   D-4'-Phosphopantothenate + CTP + L-Cysteine => N-((R)-4-Phosphopantothenoyl)-L-cysteine + CMP + H+ + Diphosphate  (cytosol)
   Genes: k141_20_328

29. Phosphopantothenoylcysteine decarboxylase, EC 4.1.1.36
   N-((R)-4-Phosphopantothenoyl)-L-cysteine + H+ => CO2 + Pantetheine 4'-phosphate  (cytosol)
   Genes: k141_20_328

30. Pantetheine-phosphate adenylyltransferase, EC 2.7.7.3
   ATP + H+ + Pantetheine 4'-phosphate => Dephospho-CoA + Diphosphate  (cytosol)
   Genes: k141_32_18

31. Dephospho-CoA kinase, EC 2.7.1.24
   ATP + Dephospho-CoA => ADP + CoA + H+  (cytosol)
   Genes: k141_20_81

32. Biotin synthase, EC 2.8.1.6
   S-Adenosyl-L-methionine + Dethiobiotin + Sulfur => Biotin + 5'-Deoxyadenosine + H+ + L-Methionine  (cytosol)
   Genes: k141_48_1

33. 5'-deoxyadenosine nuclosidase
   5'-Deoxyadenosine + H2O => 5'-deoxyribose + Adenine  (cytosol)
   Genes: k141_48_5

34. 3,4-Dihydroxy-2-butanone-4-phosphate synthase, EC 4.1.99.12
   D-Ribulose 5-phosphate => 3,4-dihydroxy-2-butanone 4-phosphate + Formate  (cytosol)
   Genes: k141_42_50

35. Riboflavin synthase, EC 2.5.1.78, 2.5.1.9
   4-(1-D-Ribitylamino)-5-aminouracil + 3,4-dihydroxy-2-butanone 4-phosphate => 6,7-Dimethyl-8-(1-D-ribityl)lumazine + 2 H2O + Phosphate  (cytosol)
   Genes: k141_42_49 or k141_42_51 or (k141_42_49 and k141_42_51)

36. Riboflavin synthase, EC 2.5.1.9
   2 6,7-Dimethyl-8-(1-D-ribityl)lumazine => 4-(1-D-Ribitylamino)-5-aminouracil + Riboflavin C17H20N4O6  (cytosol)
   Genes: k141_42_49 or k141_42_51 or (k141_42_49 and k141_42_51)

37. Flavin reductase, EC 1.5.1.30, 1.5.1.41
   H+ + NADPH + Riboflavin C17H20N4O6 => NADP+ + Reduced riboflavin  (cytosol)
   Genes: k141_0_179

38. Riboflavin kinase, EC 2.7.1.26
   ATP + Riboflavin C17H20N4O6 => ADP + FMN C17H19N4O9P + H+  (cytosol)
   Genes: k141_27_37

39. FMN adenylyltransferase, EC 2.7.7.2
   ATP + FMN C17H19N4O9P + H+ => FAD + Diphosphate  (cytosol)
   Genes: k141_27_37

40. FMN reductase, EC 1.5.1.-, 1.5.1.36, 1.5.1.39, 1.5.1.41, 1.5.1.42
   FMN C17H19N4O9P + H+ + NADH => Reduced FMN + NAD+  (cytosol)
   Genes: k141_25_73

41. 1-hydroxy-2-methyl-2-(E)-butenyl 4-diphosphate reductase (dmpp), EC 1.17.1.2
   1-hydroxy-2-methyl-2-(E)-butenyl 4-diphosphate + H+ + NADH => Dimethylallyl diphosphate + H2O + NAD+  (cytosol)
   Genes: k141_30_83

42. Dimethylallyltranstransferase, EC 2.5.1.1
   Dimethylallyl diphosphate + Isopentenyl diphosphate => Geranyl diphosphate + Diphosphate  (cytosol)
   Genes: k141_17_121 or k141_33_40

43. Geranyltranstransferase, EC 2.5.1.10
   Geranyl diphosphate + Isopentenyl diphosphate => Farnesyl diphosphate + Diphosphate  (cytosol)
   Genes: k141_17_121 or k141_27_52 or k141_33_40

44. Octaprenyl pyrophosphate synthase, EC 2.5.1.90
   Farnesyl diphosphate + 5 Isopentenyl diphosphate => All-trans-Octaprenyl diphosphate + 5 Diphosphate  (cytosol)
   Genes: k141_17_121

45. Undecaprenyl diphosphate synthase, EC 2.5.1.31
   Farnesyl diphosphate + 8 Isopentenyl diphosphate + H+ => 8 Diphosphate + Undecaprenyl diphosphate  (cytosol)
   Genes: k141_27_52 or (k141_17_121 and k141_27_52)

46. Isopentenyl-diphosphate D-isomerase, EC 5.3.3.2
   Isopentenyl diphosphate <=> Dimethylallyl diphosphate  (cytosol)
   Genes: k141_50_86

47. DTBTST
   2 S-Adenosyl-L-methionine + Dethiobiotin + Sulfur => Biotin + 2 5'-Deoxyadenosine + 2 L-Methionine  (cytosol)
   Genes: k141_48_1

48. GDP diphosphokinase, EC 2.7.6.5
   ATP + GDP => AMP + H+ + Guanosine 3',5'-bis(diphosphate)  (cytosol)
   Genes: k141_2_45 or k141_48_63

49. Guanosine-3',5'-bis(diphosphate) 3'-diphosphatase, EC 3.1.7.2
   H2O + Guanosine 3',5'-bis(diphosphate) => GDP + Diphosphate  (cytosol)
   Genes: k141_2_45 or k141_48_63

50. Glutathione oxidoreductase, EC 1.8.1.7
   Oxidized glutathione + H+ + NADPH <=> 2 Reduced glutathione + NADP+  (cytosol)
   Genes: k141_17_140 or k141_30_158

51. Glutathione hydralase (periplasmic), EC 3.4.19.13
   Reduced glutathione + H2O => Cys Gly + L-Glutamate  (periplasm)

52. GTP cyclohydrolase I, EC 3.5.4.16
   GTP + H2O => 2-Amino-4-hydroxy-6-(erythro-1,2,3-trihydroxypropyl)dihydropteridine triphosphate + Formate + H+  (cytosol)

53. Dihydroneopterin triphosphate pyrophosphatase, EC 3.6.1.67
   2-Amino-4-hydroxy-6-(erythro-1,2,3-trihydroxypropyl)dihydropteridine triphosphate + H2O => Dihydroneopterin monophosphate + H+ + Diphosphate  (cytosol)
   Genes: k141_0_60 or k141_19_80 or k141_30_80 or k141_50_113

54. Dihydroneopterin monophosphate dephosphorylase, EC 3.6.1.-
   Dihydroneopterin monophosphate + H2O => Dihydroneopterin + Phosphate  (cytosol)
   Genes: k141_0_60 or k141_30_80 or k141_50_113

55. GTP cyclohydrolase II (25drapp), EC 3.5.4.25
   GTP + 3 H2O => 2,5-Diamino-6-(ribosylamino)-4-(3H)-pyrimidinone 5'-phosphate + Formate + 2 H+ + Diphosphate  (cytosol)
   Genes: k141_42_50

56. Diaminohydroxyphosphoribosylaminopryrimidine deaminase (25drapp), EC 3.5.4.26
   2,5-Diamino-6-(ribosylamino)-4-(3H)-pyrimidinone 5'-phosphate + H2O + H+ => 5-Amino-6-(5'-phosphoribosylamino)uracil + Ammonium  (cytosol)
   Genes: k141_42_48

57. 5-amino-6-(5-phosphoribosylamino)uracil reductase, EC 1.1.1.193
   5-Amino-6-(5'-phosphoribosylamino)uracil + H+ + NADPH => 5-Amino-6-(5'-phosphoribitylamino)uracil + NADP+  (cytosol)
   Genes: k141_42_48

58. Pyrimidine phosphatase, EC 3.1.3.-, 3.1.3.104
   5-Amino-6-(5'-phosphoribitylamino)uracil + H2O => 4-(1-D-Ribitylamino)-5-aminouracil + Phosphate  (cytosol)
   Genes: k141_22_64 or (k141_42_49 and k141_42_51)

59. GTP diphosphokinase, EC 2.7.6.5
   ATP + GTP => AMP + Guanosine 3'-diphosphate 5'-triphosphate + H+  (cytosol)
   Genes: k141_2_45 or k141_48_63

60. Guanosine 3'-diphosphate 5'-triphosphate 3'-diphosphatase, EC 3.1.7.2
   Guanosine 3'-diphosphate 5'-triphosphate + H2O => GTP + Diphosphate  (cytosol)
   Genes: k141_48_63

61. Hydroxyethylthiazole kinase, EC 2.7.1.50
   4-Methyl-5-(2-hydroxyethyl)-thiazole + ATP => 4-Methyl-5-(2-phosphoethyl)-thiazole + ADP + H+  (cytosol)
   Genes: k141_30_6 or k141_30_7

62. Hydroxymethylpyrimidine kinase (ATP), EC 2.7.1.49
   4-Amino-5-hydroxymethyl-2-methylpyrimidine + ATP => 4-Amino-2-methyl-5-phosphomethylpyrimidine + ADP + H+  (cytosol)
   Genes: k141_15_132 or k141_30_33 or k141_30_8

63. Phosphomethylpyrimidine kinase, EC 2.7.4.7
   4-Amino-2-methyl-5-phosphomethylpyrimidine + ATP => 2-Methyl-4-amino-5-hydroxymethylpyrimidine diphosphate + ADP  (cytosol)
   Genes: k141_15_132 or k141_19_72 or k141_30_33 or k141_30_8

64. 2-Methyl-4-amino-5-hydroxymethylpyrimidine diphosphatase
   2-Methyl-4-amino-5-hydroxymethylpyrimidine diphosphate + H2O => 4-Amino-2-methyl-5-phosphomethylpyrimidine + H+ + Phosphate  (cytosol)
   Genes: k141_15_233 or k141_22_64

65. Isochorismate synthase, EC 5.4.4.2
   Chorismate <=> Isochorismate  (cytosol)
   Genes: k141_15_183 or k141_15_184

66. Isochorismatase, EC 3.3.2.1
   H2O + Isochorismate => 2,3-Dihydro-2,3-dihydroxybenzoate + Pyruvate  (cytosol)

67. 2,3-dihydro-2,3-dihydroxybenzoate dehydrogenase, EC 1.3.1.28
   2,3-Dihydro-2,3-dihydroxybenzoate + NAD+ <=> 2,3-Dihydroxybenzoate + H+ + NADH  (cytosol)
   Genes: k141_33_156

68. 2-succinyl-5-enolpyruvyl-6-hydroxy-3-cyclohexene-1-carboxylate synthase, EC 2.2.1.9
   2-Oxoglutarate + H+ + Isochorismate => 2-succinyl-5-enolpyruvyl-6-hydroxy-3-cyclohexene-1-carboxylate + CO2  (cytosol)
   Genes: k141_15_183

69. 2-succinyl-6-hydroxy-2,4-cyclohexadiene 1-carboxylate synthase, EC 4.2.99.20
   2-succinyl-5-enolpyruvyl-6-hydroxy-3-cyclohexene-1-carboxylate => 2-Succinyl-6-hydroxy-2,4-cyclohexadiene-1-carboxylate + Pyruvate  (cytosol)
   Genes: k141_15_183

70. O-succinylbenzoate-CoA synthase, EC 4.2.1.113
   2-Succinyl-6-hydroxy-2,4-cyclohexadiene-1-carboxylate => H2O + O-Succinylbenzoate  (cytosol)
   Genes: k141_15_181

71. O-succinylbenzoate-CoA ligase, EC 6.2.1.26
   ATP + CoA + O-Succinylbenzoate => AMP + Diphosphate + O-Succinylbenzoyl-CoA  (cytosol)
   Genes: k141_15_186

72. 1,4-dihydroxy-2-napthoyl-CoA synthase
   H+ + O-Succinylbenzoyl-CoA => 1,4-dihydroxy-2-napthoyl-CoA + H2O  (cytosol)
   Genes: k141_15_188

73. 1,4-dihydroxy-2-napthoyl-CoA thioesterase
   1,4-dihydroxy-2-napthoyl-CoA + H2O => CoA + 1,4-Dihydroxy-2-naphthoate + H+  (cytosol)

74. Naphthoate synthase, EC 4.1.3.36
   O-Succinylbenzoyl-CoA => CoA + 1,4-Dihydroxy-2-naphthoate  (cytosol)
   Genes: k141_15_188

75. 2-succinyl-6-hydroxy-2,4-cyclohexadiene 1-carboxylate synthase
   Isochorismate + Succinate semialdehyde-thiamin diphosphate anion => 2-Succinyl-6-hydroxy-2,4-cyclohexadiene-1-carboxylate + Pyruvate + Thiamine diphosphate  (cytosol)
   Genes: k141_15_183

76. 2-oxoglutarate decarboxylase, EC 4.1.1.71
   2-Oxoglutarate + H+ + Thiamine diphosphate => CO2 + Succinate semialdehyde-thiamin diphosphate anion  (cytosol)
   Genes: k141_15_183

77. Thiamin pyrophosphatase, EC 3.6.1.-, 3.6.1.15
   H2O + Thiamine diphosphate => H+ + Phosphate + Thiamin monophosphate  (cytosol)
   Genes: k141_15_23

78. 1-hydroxy-2-methyl-2-(E)-butenyl 4-diphosphate reductase (ipdp), EC 1.17.1.2
   1-hydroxy-2-methyl-2-(E)-butenyl 4-diphosphate + H+ + NADH => H2O + Isopentenyl diphosphate + NAD+  (cytosol)
   Genes: k141_30_83

79. Lipoate-ATP adenylate transferase, EC 2.7.7.63, 6.3.1.20
   ATP + Lipoate + H+ => Lipoyl-AMP + Diphosphate  (cytosol)
   Genes: k141_30_113

80. Lipoyl-adenylate protein ligase
   Lipoyl-AMP => AMP + Lipoate (protein bound)  (cytosol)
   Genes: k141_30_113 or k141_33_16

81. L threonine kinase, EC 2.7.1.177
   ATP + L-Threonine => ADP + H+ + L-Threonine O-3-phosphate  (cytosol)
   Genes: k141_17_24

82. 3-methyl-2-oxobutanoate hydroxymethyltransferase, EC 2.1.2.11
   3-Methyl-2-oxobutanoate + H2O + 5,10-Methylenetetrahydrofolate => 2-Dehydropantoate + 5,6,7,8-Tetrahydrofolate  (cytosol)

83. 2-dehydropantoate 2-reductase, EC 1.1.1.169
   2-Dehydropantoate + H+ + NADPH => NADP+ + (R)-Pantoate  (cytosol)
   Genes: k141_25_122

84. NAD diphosphatase, EC 3.6.1.22, 3.6.1.9
   H2O + NAD+ => AMP + 2 H+ + NMN  (cytosol)
   Genes: k141_20_29

85. Nicotinamide-nucleotide adenylyltransferase, EC 2.7.7.1, 2.7.7.18
   ATP + H+ + NMN => NAD+ + Diphosphate  (cytosol)
   Genes: k141_33_171

86. Nicotinamide-nucleotide amidase, EC 3.5.1.42
   H2O + NMN => Ammonium + Nicotinate D-ribonucleotide  (cytosol)
   Genes: k141_17_51

87. NAD kinase, EC 2.7.1.23
   ATP + NAD+ => ADP + H+ + NADP+  (cytosol)
   Genes: k141_2_46

88. NAD nucleosidase, EC 3.2.2.5, 3.2.2.6, 3.5.1.-
   H2O + NAD+ => ADPribose + H+ + Nicotinamide  (cytosol)

89. Nicotinamidase, EC 3.5.1.19
   H2O + Nicotinamide => Nicotinate + Ammonium  (cytosol)
   Genes: k141_2_42 or k141_48_4

90. Nicotinic acid mononucleotide pyrophosphorylase, EC 6.3.4.21
   ATP + H2O + Nicotinate + 5-Phospho-alpha-D-ribose 1-diphosphate => ADP + Nicotinate D-ribonucleotide + Phosphate + Diphosphate  (cytosol)
   Genes: k141_20_146

91. NAD synthase (nh3), EC 6.3.1.5, 6.3.5.1
   ATP + Deamino-NAD+ + Ammonium => AMP + H+ + NAD+ + Diphosphate  (cytosol)
   Genes: k141_20_147

92. PNCDC, EC 4.1.1.30
   H+ + N-Pantothenoylcysteine => CO2 + Pantetheine  (cytosol)
   Genes: k141_22_145

93. Quinolinate synthase, EC 2.5.1.72
   Dihydroxyacetone phosphate + Iminoaspartate => 2 H2O + Phosphate + Quinolinate  (cytosol)

94. Nicotinate-nucleotide diphosphorylase (carboxylating), EC 2.4.2.19
   2 H+ + 5-Phospho-alpha-D-ribose 1-diphosphate + Quinolinate => CO2 + Nicotinate D-ribonucleotide + Diphosphate  (cytosol)

95. Pyridoxine 5-phosphate phosphatase, EC 3.1.3.74
   H2O + Pyridoxine 5'-phosphate => Phosphate + Pyridoxine  (cytosol)
   Genes: k141_20_310

96. Pyridoxine kinase, EC 2.7.1.35
   ATP + Pyridoxine => ADP + H+ + Pyridoxine 5'-phosphate  (cytosol)
   Genes: k141_30_33

Genes: k141_15_233, k141_22_64, k141_48_5, k141_33_110, k141_15_184, k141_20_189, k141_42_48, k141_50_48, k141_48_1, k141_17_44, k141_42_50, k141_33_156, k141_27_92, k141_30_105, k141_30_106, k141_31_15, k141_15_188, k141_17_121, k141_33_40, k141_30_83, k141_0_60, k141_30_80, k141_50_113, k141_19_80, k141_20_81, k141_25_122, k141_15_210, k141_0_179, k141_27_37, k141_25_73, k141_2_45, k141_48_63, k141_17_65, k141_27_52, k141_17_140, k141_30_158, k141_30_6, k141_30_7, k141_15_132, k141_30_33, k141_30_8, k141_15_183, k141_50_86, k141_30_113, k141_33_16, k141_17_24, k141_33_101, k141_20_29, k141_2_46, k141_20_147, k141_20_146, k141_33_171, k141_17_51, k141_2_42, k141_48_4, k141_30_82, k141_20_310, k141_42_49, k141_42_51, k141_19_72, k141_22_145, k141_20_328, k141_32_18, k141_15_186, k141_15_181, k141_15_23, k141_20_208, k141_31_11, k141_42_5